One subsystem of The Consensus Genome-Scale Metabolic Model of Yeast (kaistsystemsbiology/MEResource), a genome-scale metabolic model of Saccharomyces cerevisiae S288C: 19 reactions and 30 genes.
The model file names no subsystems; reactions are grouped by the subsystem or pathway that their identifiers have in BiGG, VMH, KEGG or MetaCyc, so a group may be only a fragment of its pathway.

1. (S)-lactate:ferricytochrome-c 2-oxidoreductase, EC 1.1.2.3
   (S)-lactate [cytoplasm] + 2 ferricytochrome c [mitochondrion] => 2 ferrocytochrome c [mitochondrion] + pyruvate [cytoplasm]
   Genes: (CYC7 and CYB2) or (CYC1 and CYB2)

2. pyruvate decarboxylase, EC 4.1.1.-, 4.1.1.1, 4.1.1.43, 4.1.1.74
   H+ + pyruvate => acetaldehyde + CO2  (cytoplasm)
   Genes: PDC6 or PDC1 or PDC5

3. pyruvate decarboxylase (acetoin-forming), EC 4.1.1.-, 4.1.1.1, 4.1.1.43, 4.1.1.74
   acetaldehyde + H+ + pyruvate => (R)-acetoin + CO2  (cytoplasm)
   Genes: PDC6 or PDC1 or PDC5
   Evidence: PMID 12902239

4. alcohol dehydrogenase, (acetaldehyde to ethanol), EC 1.1.1.1
   acetaldehyde + H+ + NADH => ethanol + NAD  (cytoplasm)
   Genes: ADH5 or ADH1
   Evidence: PMID 12499363

5. alcohol dehydrogenase (ethanol to acetaldehyde), EC 1.1.1.1
   ethanol + NAD => acetaldehyde + H+ + NADH  (cytoplasm)
   Genes: ADH2
   Evidence: PMID 12702265

6. acetyl-CoA synthetase, EC 6.2.1.1
   acetate + ATP + CoA => acetyl-CoA + AMP + diphosphate  (cytoplasm)
   Genes: ACS1 or ACS2
   Evidence: PMID 8910545

7. mitochondrial alcohol dehydrogenase, EC 1.1.1.1
   acetaldehyde + H+ + NADH => ethanol + NAD  (mitochondrion)
   Genes: ADH4 or ADH3
   Evidence: PMID 12499363

8. aldehyde dehydrogenase (acetylaldehyde, NADP), EC 1.2.1.5
   acetaldehyde + H2O + NADP(+) => acetate + 2 H+ + NADPH  (mitochondrion)
   Genes: ALD5 or ALD4
   Evidence: PMID 15256563

9. acetyl-CoA synthetase, EC 6.2.1.1
   acetate + ATP + CoA => acetyl-CoA + AMP + diphosphate  (mitochondrion)
   Genes: ACS1

10. acetyl-CoA hydrolase, EC 3.1.2.1
   acetyl-CoA + H2O => acetate + CoA + H+  (mitochondrion)
   Genes: ACH1

11. glycine-cleavage complex (lipoamide), EC 1.2.4.2, 1.4.4.2, 1.8.1.4, 2.1.2.10, 2.3.1.61
   dihydrolipoamide + NAD => H+ + lipoamide + NADH  (mitochondrion)
   Genes: (GCV3 and GCV1 and LPD1 and GCV2) or (KGD2 and LPD1 and KGD1)

12. hydroxyacylglutathione hydrolase, EC 3.1.2.6
   (R)-S-lactoylglutathione + H2O => (R)-lactate + glutathione + H+  (mitochondrion)
   Genes: GLO4

13. (R)-lactate:ferricytochrome-c 2-oxidoreductase, EC 1.1.2.4, 1.1.99.-
   (R)-lactate + 2 ferricytochrome c => 2 ferrocytochrome c + pyruvate  (mitochondrion)
   Genes: (DLD2 and CYC7) or (DLD2 and CYC1)

14. L-alanine transaminase, EC 2.6.1.2
   2-oxoglutarate + L-alanine <=> L-glutamate + pyruvate  (mitochondrion)
   Genes: ALT1

15. malic enzyme (NAD), EC 1.1.1.38
   (S)-malate + NAD => CO2 + NADH + pyruvate  (mitochondrion)
   Genes: MAE1
   Evidence: PMID 9603875, 15491864, 22851014

16. malic enzyme (NADP), EC 1.1.1.38
   (S)-malate + NADP(+) => CO2 + NADPH + pyruvate  (mitochondrion)
   Genes: MAE1
   Evidence: PMID 9603875, 15491864, 22851014

17. coenzyme A: cytoplasm to LP
   CoA [cytoplasm] <=> CoA [lipid particle]
   Evidence: PMID 22672422

18. oxaloacetate carboxy-lyase (pyruvate-forming), EC 4.1.3.17, 4.1.1.3
   H+ + oxaloacetate => CO2 + pyruvate  (cytoplasm)
   Genes: YER010C

19. Sodium transport ATPase 5 (EC 3.6.3.7)
   ATP [cytoplasm] + H2O [cytoplasm] + sodium [cytoplasm] => ADP [cytoplasm] + H+ [cytoplasm] + phosphate [cytoplasm] + sodium [extracellular]
   Genes: ENA5 or ENA2 or ENA1

Genes: DLD2, CYC7, CYC1, CYB2, ACH1, ACS1, ACS2, ADH2, ADH4, ADH3, ALD5, ALD4, GCV3, GCV1, LPD1, GCV2, KGD2, KGD1, GLO4, ALT1, MAE1, PDC6, PDC1, PDC5, ADH5, ADH1, YER010C, ENA5, ENA2, ENA1

Subsystem: Pyruvate metabolism